Selenoamino acid metabolism in Pseudomonas aeruginosa SJTD 1
Subsystem of AGORA2 Pseudomonas aeruginosa SJTD 1, a genome-scale metabolic model of Pseudomonas aeruginosa SJTD 1, version 2.01. It holds 5 reactions and 9 genes.
Reactions are grouped by the subsystem they have in other AGORA2 strains.

- H2O + selenomethionine <-> 2-Oxobutanoate + Methaneselenol + Ammonium in the cytoplasm. Cystathionine Gamma-Lyase (EC 4.4.1.1), encoded by 1193501.3.1265.peg.
- H2O + Se-Adenosylselenohomocysteine -> Adenosine + Selenohomocysteine in the cytoplasm. Se-Adenosylselenohomocysteine Hydrolase (EC 3.3.1.1), encoded by A214_RS16580 or A214_RS23845 or A214_RS27760.
- Selenohomocysteine + L-serine -> H2O + Selenocystathionine in the cytoplasm. Selanocystathionine Beta-Synthase (EC 4.2.1.22), encoded by A214_RS02765 or WP_003100955.1.
- ATP + H2O + Selenide -> AMP + phosphate + Selenophosphate in the cytoplasm. Selenophosphate Synthase (EC 2.7.9.3), encoded by A214_RS16400 or WP_017148720.1.
- Selenophosphate + L-Seryl-tRNA(Sec) -> H+ + phosphate + L-Selenocysteinyl-tRNA(Sec) in the cytoplasm. selenocysteine synthase (EC 2.9.1.1), encoded by WP_003105021.1.